Biosynthesis of various plant secondary metabolites - Xanthomonas oryzae pv. oryzae PXO86
KEGG pathway xoy00999
Organism: Xanthomonas oryzae pv. oryzae PXO86 (Prokaryotes > Bacteria > other Gammaproteobacteria > Xanthomonas)
Projected from a reference pathway through KEGG orthologs, so not all of it need apply to this organism.
Class: Metabolism > Biosynthesis of other secondary metabolites

Reactions
L-Methionine => S-Adenosyl-L-methionine. Orthophosphate + Diphosphate + S-Adenosyl-L-methionine <=> ATP + L-Methionine + H2O (R00177, EC 2.5.1.6). Catalysed by S-adenosylmethionine synthetase: AZ54_04965.
cis-beta-D-Glucosyl-2-hydroxycinnamate => cis-2-Hydroxycinnamate. cis-beta-D-Glucosyl-2-hydroxycinnamate + H2O <=> cis-2-Hydroxycinnamate + D-Glucose (R04998, EC 3.2.1.21). Catalysed by beta-glucosidase: AZ54_15615, AZ54_01815, AZ54_03170, AZ54_12955, AZ54_12980.
3-Dehydroshikimate => 3,5-Dehydroshikimate. 3-Dehydroshikimate + NADP+ <=> 3,5-Dehydroshikimate + NADPH + H+ (R12885, EC 1.1.1.25). Catalysed by shikimate dehydrogenase: AZ54_23095.
